# Metabolic pathways - Staphylococcus saccharolyticus (part 1 of 5)
KEGG pathway ssac01100
Organism: Staphylococcus saccharolyticus (Prokaryotes > Bacteria > Bacilli > Staphylococcus)
Genes are placed on KEGG's reference pathway by orthology. The organism may not use every step.
Class: Pathway map

Fatty acid biosynthesis, elongation (module M00083, complete in this genome)
(1) Acetyl-[acyl-carrier protein] + Malonyl-[acyl-carrier protein] <=> Acetoacetyl-[acp]. Acetyl-[acyl-carrier protein] + Malonyl-[acyl-carrier protein] <=> Acetoacetyl-[acp] + CO2 + Acyl-carrier protein (R04355, EC 2.3.1.179). Catalysed by 3-oxoacyl-[acyl-carrier-protein] synthase II: fabF (I6I31_07190).
(2) Acetoacetyl-[acp] <=> (3R)-3-Hydroxybutanoyl-[acyl-carrier protein]. (3R)-3-Hydroxybutanoyl-[acyl-carrier protein] + NADP+ <=> Acetoacetyl-[acp] + NADPH + H+ (R04533, EC 1.1.1.100). Catalysed by 3-oxoacyl-[acyl-carrier protein] reductase: fabG (I6I31_08270), I6I31_08510.
(3) (3R)-3-Hydroxybutanoyl-[acyl-carrier protein] <=> But-2-enoyl-[acyl-carrier protein]. (3R)-3-Hydroxybutanoyl-[acyl-carrier protein] <=> But-2-enoyl-[acyl-carrier protein] + H2O (R04428, EC 4.2.1.59). Catalysed by 3-hydroxyacyl-[acyl-carrier-protein] dehydratase: fabZ (I6I31_00530).
(4) But-2-enoyl-[acyl-carrier protein] <=> Butyryl-[acp]. Butyryl-[acp] + NAD+ <=> But-2-enoyl-[acyl-carrier protein] + NADH + H+ (R04429, EC 1.3.1.9). Catalysed by enoyl-[acyl-carrier protein] reductase I: fabI (I6I31_07290). Alternatively: Butyryl-[acp] + NADP+ <=> But-2-enoyl-[acyl-carrier protein] + NADPH + H+ (R04430, EC 1.3.1.10). Catalysed by enoyl-[acyl-carrier protein] reductase I: fabI.
(5) Butyryl-[acp] + Malonyl-[acyl-carrier protein] <=> 3-Oxohexanoyl-[acp]. Butyryl-[acp] + Malonyl-[acyl-carrier protein] <=> 3-Oxohexanoyl-[acp] + CO2 + Acyl-carrier protein (R04952, EC 2.3.1.179). Catalysed by 3-oxoacyl-[acyl-carrier-protein] synthase II: fabF.
(6) 3-Oxohexanoyl-[acp] <=> (3R)-3-Hydroxyhexanoyl-[acyl-carrier protein]. (3R)-3-Hydroxyhexanoyl-[acyl-carrier protein] + NADP+ <=> 3-Oxohexanoyl-[acp] + NADPH + H+ (R04953, EC 1.1.1.100). Catalysed by 3-oxoacyl-[acyl-carrier protein] reductase: fabG, I6I31_08510.
(7) (3R)-3-Hydroxyhexanoyl-[acyl-carrier protein] <=> trans-Hex-2-enoyl-[acp]. (3R)-3-Hydroxyhexanoyl-[acyl-carrier protein] <=> trans-Hex-2-enoyl-[acp] + H2O (R04954, EC 4.2.1.59). Catalysed by 3-hydroxyacyl-[acyl-carrier-protein] dehydratase: fabZ.
(8) trans-Hex-2-enoyl-[acp] <=> Hexanoyl-[acp]. Hexanoyl-[acp] + NAD+ <=> trans-Hex-2-enoyl-[acp] + NADH + H+ (R04955, EC 1.3.1.9). Catalysed by enoyl-[acyl-carrier protein] reductase I: fabI. Alternatively: Hexanoyl-[acp] + NADP+ <=> trans-Hex-2-enoyl-[acp] + NADPH + H+ (R04956, EC 1.3.1.10). Catalysed by enoyl-[acyl-carrier protein] reductase I: fabI.
(9) Hexanoyl-[acp] + Malonyl-[acyl-carrier protein] <=> 3-Oxooctanoyl-[acp]. Hexanoyl-[acp] + Malonyl-[acyl-carrier protein] <=> 3-Oxooctanoyl-[acp] + CO2 + Acyl-carrier protein (R04957, EC 2.3.1.179). Catalysed by 3-oxoacyl-[acyl-carrier-protein] synthase II: fabF.
(10) 3-Oxooctanoyl-[acp] <=> (3R)-3-Hydroxyoctanoyl-[acyl-carrier protein]. (3R)-3-Hydroxyoctanoyl-[acyl-carrier protein] + NADP+ <=> 3-Oxooctanoyl-[acp] + NADPH + H+ (R04536, EC 1.1.1.100). Catalysed by 3-oxoacyl-[acyl-carrier protein] reductase: fabG, I6I31_08510.
(11) (3R)-3-Hydroxyoctanoyl-[acyl-carrier protein] <=> trans-Oct-2-enoyl-[acp]. (3R)-3-Hydroxyoctanoyl-[acyl-carrier protein] <=> trans-Oct-2-enoyl-[acp] + H2O (R04537, EC 4.2.1.59). Catalysed by 3-hydroxyacyl-[acyl-carrier-protein] dehydratase: fabZ.
(12) trans-Oct-2-enoyl-[acp] <=> Octanoyl-[acp]. Octanoyl-[acp] + NAD+ <=> trans-Oct-2-enoyl-[acp] + NADH + H+ (R04958, EC 1.3.1.9). Catalysed by enoyl-[acyl-carrier protein] reductase I: fabI. Alternatively: Octanoyl-[acp] + NADP+ <=> trans-Oct-2-enoyl-[acp] + NADPH + H+ (R04959, EC 1.3.1.10). Catalysed by enoyl-[acyl-carrier protein] reductase I: fabI.
(13) Octanoyl-[acp] + Malonyl-[acyl-carrier protein] <=> 3-Oxodecanoyl-[acp]. Octanoyl-[acp] + Malonyl-[acyl-carrier protein] <=> 3-Oxodecanoyl-[acp] + CO2 + Acyl-carrier protein (R04960, EC 2.3.1.179). Catalysed by 3-oxoacyl-[acyl-carrier-protein] synthase II: fabF.
(14) 3-Oxodecanoyl-[acp] <=> (3R)-3-Hydroxydecanoyl-[acyl-carrier protein]. (3R)-3-Hydroxydecanoyl-[acyl-carrier protein] + NADP+ <=> 3-Oxodecanoyl-[acp] + NADPH (R04534, EC 1.1.1.100). Catalysed by 3-oxoacyl-[acyl-carrier protein] reductase: fabG, I6I31_08510.
(15) (3R)-3-Hydroxydecanoyl-[acyl-carrier protein] <=> trans-Dec-2-enoyl-[acp]. (3R)-3-Hydroxydecanoyl-[acyl-carrier protein] <=> trans-Dec-2-enoyl-[acp] + H2O (R04535, EC 4.2.1.59). Catalysed by 3-hydroxyacyl-[acyl-carrier-protein] dehydratase: fabZ.
(16) trans-Dec-2-enoyl-[acp] <=> Decanoyl-[acp]. Decanoyl-[acp] + NAD+ <=> trans-Dec-2-enoyl-[acp] + NADH + H+ (R04961, EC 1.3.1.9). Catalysed by enoyl-[acyl-carrier protein] reductase I: fabI. Alternatively: Decanoyl-[acp] + NADP+ <=> trans-Dec-2-enoyl-[acp] + NADPH + H+ (R04962, EC 1.3.1.10). Catalysed by enoyl-[acyl-carrier protein] reductase I: fabI.
(17) Decanoyl-[acp] + Malonyl-[acyl-carrier protein] <=> 3-Oxododecanoyl-[acp]. Decanoyl-[acp] + Malonyl-[acyl-carrier protein] <=> 3-Oxododecanoyl-[acp] + CO2 + Acyl-carrier protein (R04963, EC 2.3.1.179). Catalysed by 3-oxoacyl-[acyl-carrier-protein] synthase II: fabF.
(18) 3-Oxododecanoyl-[acp] <=> (3R)-3-Hydroxydodecanoyl-[acyl-carrier protein]. (3R)-3-Hydroxydodecanoyl-[acyl-carrier protein] + NADP+ <=> 3-Oxododecanoyl-[acp] + NADPH + H+ (R04964, EC 1.1.1.100). Catalysed by 3-oxoacyl-[acyl-carrier protein] reductase: fabG, I6I31_08510.
(19) (3R)-3-Hydroxydodecanoyl-[acyl-carrier protein] <=> trans-Dodec-2-enoyl-[acp]. (3R)-3-Hydroxydodecanoyl-[acyl-carrier protein] <=> trans-Dodec-2-enoyl-[acp] + H2O (R04965, EC 4.2.1.59). Catalysed by 3-hydroxyacyl-[acyl-carrier-protein] dehydratase: fabZ.
(20) trans-Dodec-2-enoyl-[acp] <=> Dodecanoyl-[acyl-carrier protein]. Dodecanoyl-[acyl-carrier protein] + NAD+ <=> trans-Dodec-2-enoyl-[acp] + NADH + H+ (R04724, EC 1.3.1.9). Catalysed by enoyl-[acyl-carrier protein] reductase I: fabI. Alternatively: Dodecanoyl-[acyl-carrier protein] + NADP+ <=> trans-Dodec-2-enoyl-[acp] + NADPH + H+ (R04725, EC 1.3.1.10). Catalysed by enoyl-[acyl-carrier protein] reductase I: fabI.
(21) Dodecanoyl-[acyl-carrier protein] + Malonyl-[acyl-carrier protein] <=> 3-Oxotetradecanoyl-[acp]. Dodecanoyl-[acyl-carrier protein] + Malonyl-[acyl-carrier protein] <=> 3-Oxotetradecanoyl-[acp] + CO2 + Acyl-carrier protein (R04726, EC 2.3.1.179). Catalysed by 3-oxoacyl-[acyl-carrier-protein] synthase II: fabF.
(22) 3-Oxotetradecanoyl-[acp] <=> (3R)-3-Hydroxytetradecanoyl-[acyl-carrier protein]. (3R)-3-Hydroxytetradecanoyl-[acyl-carrier protein] + NADP+ <=> 3-Oxotetradecanoyl-[acp] + NADPH + H+ (R04566, EC 1.1.1.100). Catalysed by 3-oxoacyl-[acyl-carrier protein] reductase: fabG, I6I31_08510.
(23) (3R)-3-Hydroxytetradecanoyl-[acyl-carrier protein] <=> trans-Tetradec-2-enoyl-[acp]. (3R)-3-Hydroxytetradecanoyl-[acyl-carrier protein] <=> trans-Tetradec-2-enoyl-[acp] + H2O (R04568, EC 4.2.1.59). Catalysed by 3-hydroxyacyl-[acyl-carrier-protein] dehydratase: fabZ.
(24) trans-Tetradec-2-enoyl-[acp] <=> Tetradecanoyl-[acp]. Tetradecanoyl-[acp] + NAD+ <=> trans-Tetradec-2-enoyl-[acp] + NADH + H+ (R04966, EC 1.3.1.9). Catalysed by enoyl-[acyl-carrier protein] reductase I: fabI. Alternatively: Tetradecanoyl-[acp] + NADP+ <=> trans-Tetradec-2-enoyl-[acp] + NADPH + H+ (R04967, EC 1.3.1.10). Catalysed by enoyl-[acyl-carrier protein] reductase I: fabI.
(25) Tetradecanoyl-[acp] + Malonyl-[acyl-carrier protein] <=> 3-Oxohexadecanoyl-[acp]. Tetradecanoyl-[acp] + Malonyl-[acyl-carrier protein] <=> 3-Oxohexadecanoyl-[acp] + CO2 + Acyl-carrier protein (R04968, EC 2.3.1.179). Catalysed by 3-oxoacyl-[acyl-carrier-protein] synthase II: fabF.
(26) 3-Oxohexadecanoyl-[acp] <=> (3R)-3-Hydroxypalmitoyl-[acyl-carrier protein]. (3R)-3-Hydroxypalmitoyl-[acyl-carrier protein] + NADP+ <=> 3-Oxohexadecanoyl-[acp] + NADPH + H+ (R04543, EC 1.1.1.100). Catalysed by 3-oxoacyl-[acyl-carrier protein] reductase: fabG, I6I31_08510.
(27) (3R)-3-Hydroxypalmitoyl-[acyl-carrier protein] <=> trans-Hexadec-2-enoyl-[acp]. (3R)-3-Hydroxypalmitoyl-[acyl-carrier protein] <=> trans-Hexadec-2-enoyl-[acp] + H2O (R04544, EC 4.2.1.59). Catalysed by 3-hydroxyacyl-[acyl-carrier-protein] dehydratase: fabZ.
(28) trans-Hexadec-2-enoyl-[acp] <=> Hexadecanoyl-[acp]. Hexadecanoyl-[acp] + NAD+ <=> trans-Hexadec-2-enoyl-[acp] + NADH + H+ (R04969, EC 1.3.1.9). Catalysed by enoyl-[acyl-carrier protein] reductase I: fabI. Alternatively: Hexadecanoyl-[acp] + NADP+ <=> trans-Hexadec-2-enoyl-[acp] + NADPH + H+ (R04970, EC 1.3.1.10). Catalysed by enoyl-[acyl-carrier protein] reductase I: fabI.

Citrate cycle (TCA cycle, Krebs cycle) (module M00009, complete in this genome)
(1) Acetyl-CoA + Oxaloacetate <=> Citrate. Citrate + CoA <=> Acetyl-CoA + H2O + Oxaloacetate (R00351, EC 2.3.3.5). Catalysed by 2-methylcitrate synthase: I6I31_10450.
(2) Citrate <=> Isocitrate. Citrate <=> cis-Aconitate + H2O (R01325, EC 4.2.1.3). Catalysed by aconitate hydratase A / 2-methylisocitrate dehydratase: acnA (I6I31_08855). Then: Isocitrate <=> cis-Aconitate + H2O (R01900, EC 4.2.1.3). Catalysed by aconitate hydratase A / 2-methylisocitrate dehydratase: acnA. Alternatively: Citrate <=> Isocitrate (R01324, EC 4.2.1.3). Catalysed by aconitate hydratase A / 2-methylisocitrate dehydratase: acnA.
(3) Isocitrate <=> 2-Oxoglutarate. Isocitrate + NADP+ <=> Oxalosuccinate + NADPH + H+ (R01899, EC 1.1.1.42). Catalysed by isocitrate dehydrogenase: icd (I6I31_10445). Then: Oxalosuccinate <=> 2-Oxoglutarate + CO2 (R00268, EC 1.1.1.42). Catalysed by isocitrate dehydrogenase: icd. Alternatively: Isocitrate + NADP+ <=> 2-Oxoglutarate + CO2 + NADPH + H+ (R00267, EC 1.1.1.42). Catalysed by isocitrate dehydrogenase: icd.
(4) 2-Oxoglutarate + Enzyme N6-(lipoyl)lysine => [Dihydrolipoyllysine-residue succinyltransferase] S-succinyldihydrolipoyllysine. Reaction R00621 then R03316 or R01700. No gene is listed for this step.
(5) [Dihydrolipoyllysine-residue succinyltransferase] S-succinyldihydrolipoyllysine => Succinyl-CoA + Enzyme N6-(dihydrolipoyl)lysine. Reaction R02570. No gene is listed for this step.
(6) Enzyme N6-(dihydrolipoyl)lysine <=> Enzyme N6-(lipoyl)lysine. Enzyme N6-(dihydrolipoyl)lysine + NAD+ <=> Enzyme N6-(lipoyl)lysine + NADH + H+ (R07618, EC 1.8.1.4). Catalysed by dihydrolipoyl dehydrogenase: lpdA (I6I31_07705), lpdA (I6I31_09650).
- Alternative to steps 4-5: 2-Oxoglutarate <=> Succinyl-CoA. 2 Reduced ferredoxin + Succinyl-CoA + CO2 + 2 H+ <=> 2 Oxidized ferredoxin + 2-Oxoglutarate + CoA (R01197, EC 1.2.7.11, 1.2.7.3). Catalysed by 2-oxoglutarate/2-oxoacid ferredoxin oxidoreductase subunit alpha: I6I31_08555; 2-oxoglutarate/2-oxoacid ferredoxin oxidoreductase subunit beta: I6I31_08560.
(7) Succinyl-CoA <=> Succinate. ATP + Succinate + CoA <=> ADP + Orthophosphate + Succinyl-CoA (R00405, EC 6.2.1.5). Catalysed by succinyl-CoA synthetase alpha subunit: sucD (I6I31_08350); succinyl-CoA synthetase beta subunit: sucC (I6I31_08345).
(8) Succinate <=> Fumarate. Quinone + Succinate <=> Hydroquinone + Fumarate (R02164, EC 1.3.5.1). Catalysed by succinate dehydrogenase flavoprotein subunit: sdhA (I6I31_07940); succinate dehydrogenase iron-sulfur subunit: sdhB (I6I31_07945); succinate dehydrogenase cytochrome b subunit: I6I31_07935.
(9) Fumarate <=> (S)-Malate. (S)-Malate <=> Fumarate + H2O (R01082, EC 4.2.1.2). Catalysed by fumarate hydratase, class II: fumC (I6I31_11075).
(10) (S)-Malate <=> Oxaloacetate. (S)-Malate + Quinone <=> Oxaloacetate + Hydroquinone (R00361, EC 1.1.5.4). Catalysed by malate dehydrogenase (quinone): mqo (I6I31_02795), mqo (I6I31_03470), mqo (I6I31_04130).

Tetrahydrofolate biosynthesis, GTP => THF (module M00126, complete in this genome)
(1) GTP <=> Formamidopyrimidine nucleoside triphosphate. GTP + H2O <=> Formamidopyrimidine nucleoside triphosphate (R00428, EC 3.5.4.16). Catalysed by GTP cyclohydrolase IB: I6I31_05615.
(2) Formamidopyrimidine nucleoside triphosphate <=> 2,5-Diaminopyrimidine nucleoside triphosphate. Formamidopyrimidine nucleoside triphosphate + H2O <=> 2,5-Diaminopyrimidine nucleoside triphosphate + Formate (R05046, EC 3.5.4.16). Catalysed by GTP cyclohydrolase IB: I6I31_05615.
(3) 2,5-Diaminopyrimidine nucleoside triphosphate <=> 2,5-Diamino-6-(5'-triphosphoryl-3',4'-trihydroxy-2'-oxopentyl)-amino-4-oxopyrimidine (R05048, EC 3.5.4.16). Catalysed by GTP cyclohydrolase IB: I6I31_05615.
(4) 2,5-Diamino-6-(5'-triphosphoryl-3',4'-trihydroxy-2'-oxopentyl)-amino-4-oxopyrimidine <=> 7,8-Dihydroneopterin 3'-triphosphate. 7,8-Dihydroneopterin 3'-triphosphate + H2O <=> 2,5-Diamino-6-(5'-triphosphoryl-3',4'-trihydroxy-2'-oxopentyl)-amino-4-oxopyrimidine (R04639, EC 3.5.4.16). Catalysed by GTP cyclohydrolase IB: I6I31_05615.
(5) 7,8-Dihydroneopterin 3'-triphosphate <=> Dihydroneopterin phosphate. Reaction R04638. No gene is listed for this step.
(6) Dihydroneopterin phosphate <=> 7,8-Dihydroneopterin. Reaction R04621. No gene is listed for this step.
- Alternative to steps 5-6: 7,8-Dihydroneopterin 3'-triphosphate <=> 7,8-Dihydroneopterin. 7,8-Dihydroneopterin 3'-triphosphate + 3 H2O <=> 7,8-Dihydroneopterin + 3 Orthophosphate (R04620, EC 3.1.3.1). Catalysed by alkaline phosphatase: I6I31_02990.
(7) 7,8-Dihydroneopterin <=> 6-(Hydroxymethyl)-7,8-dihydropterin. 7,8-Dihydroneopterin <=> Glycolaldehyde + 6-(Hydroxymethyl)-7,8-dihydropterin (R03504, EC 4.1.2.25). Catalysed by 7,8-dihydroneopterin aldolase/epimerase/oxygenase: folB (I6I31_05255).
(8) 6-(Hydroxymethyl)-7,8-dihydropterin <=> 6-Hydroxymethyl-7,8-dihydropterin diphosphate. ATP + 6-(Hydroxymethyl)-7,8-dihydropterin <=> AMP + 6-Hydroxymethyl-7,8-dihydropterin diphosphate (R03503, EC 2.7.6.3). Catalysed by 2-amino-4-hydroxy-6-hydroxymethyldihydropteridine diphosphokinase: folK (I6I31_05260).
(9) From the product of step 7: 6-(Hydroxymethyl)-7,8-dihydropterin <=> Dihydropteroate. 6-(Hydroxymethyl)-7,8-dihydropterin + 4-Aminobenzoate <=> Dihydropteroate + H2O (R03066, EC 2.5.1.15). Catalysed by dihydropteroate synthase: folP (I6I31_05250).
(10) From the product of step 8: 6-Hydroxymethyl-7,8-dihydropterin diphosphate <=> Dihydropteroate. 6-Hydroxymethyl-7,8-dihydropterin diphosphate + 4-Aminobenzoate <=> Diphosphate + Dihydropteroate (R03067, EC 2.5.1.15). Catalysed by dihydropteroate synthase: folP.
(11) Dihydropteroate <=> Dihydrofolate. ATP + Dihydropteroate + L-Glutamate <=> ADP + Orthophosphate + Dihydrofolate (R02237, EC 6.3.2.12, 6.3.2.17). Catalysed by dihydrofolate synthase / folylpolyglutamate synthase: I6I31_10305.
(12) Dihydrofolate <=> Tetrahydrofolate. Tetrahydrofolate + NAD+ <=> Dihydrofolate + NADH + H+ (R00936, EC 1.5.1.3). Catalysed by dihydrofolate reductase: I6I31_09260. Alternatively: Tetrahydrofolate + NADP+ <=> Dihydrofolate + NADPH + H+ (R00939, EC 1.5.1.3). Catalysed by dihydrofolate reductase: I6I31_09260.

Pentose phosphate pathway (Pentose phosphate cycle) (module M00004, complete in this genome)
(1) beta-D-Glucose 6-phosphate <=> D-Glucono-1,5-lactone 6-phosphate. beta-D-Glucose 6-phosphate + NADP+ <=> D-Glucono-1,5-lactone 6-phosphate + NADPH + H+ (R02736, EC 1.1.1.363, 1.1.1.49). Catalysed by glucose-6-phosphate 1-dehydrogenase: I6I31_09595. Alternatively: beta-D-Glucose 6-phosphate + NAD+ <=> D-Glucono-1,5-lactone 6-phosphate + NADH + H+ (R10907, EC 1.1.1.363). Catalysed by glucose-6-phosphate 1-dehydrogenase: I6I31_09595.
(2) D-Glucono-1,5-lactone 6-phosphate <=> 6-Phospho-D-gluconate. D-Glucono-1,5-lactone 6-phosphate + H2O <=> 6-Phospho-D-gluconate (R02035, EC 3.1.1.31). Catalysed by 6-phosphogluconolactonase: I6I31_00080.
(3) 6-Phospho-D-gluconate <=> D-Ribulose 5-phosphate. 6-Phospho-D-gluconate + NADP+ <=> D-Ribulose 5-phosphate + CO2 + NADPH + H+ (R01528, EC 1.1.1.44). Catalysed by 6-phosphogluconate dehydrogenase: gndA (I6I31_09610). Alternatively: 6-Phospho-D-gluconate + NAD+ <=> D-Ribulose 5-phosphate + CO2 + NADH + H+ (R10221, EC 1.1.1.343). Catalysed by 6-phosphogluconate dehydrogenase: gndA.
(4) D-Ribulose 5-phosphate <=> D-Xylulose 5-phosphate (R01529, EC 5.1.3.1). Catalysed by ribulose-phosphate 3-epimerase: I6I31_08215.
(5) From the product of step 3: D-Ribulose 5-phosphate <=> D-Ribose 5-phosphate. D-Ribose 5-phosphate <=> D-Ribulose 5-phosphate (R01056, EC 5.3.1.6). Catalysed by ribose 5-phosphate isomerase A: I6I31_01590.
(6) D-Ribose 5-phosphate + D-Xylulose 5-phosphate <=> Sedoheptulose 7-phosphate + D-Glyceraldehyde 3-phosphate. Sedoheptulose 7-phosphate + D-Glyceraldehyde 3-phosphate <=> D-Ribose 5-phosphate + D-Xylulose 5-phosphate (R01641, EC 2.2.1.1). Catalysed by transketolase: tkt (I6I31_08820).
(7) Sedoheptulose 7-phosphate + D-Glyceraldehyde 3-phosphate <=> D-Erythrose 4-phosphate + D-Fructose 6-phosphate (R08575, EC 2.2.1.2). Catalysed by transaldolase: I6I31_10870.
(8) D-Erythrose 4-phosphate + D-Xylulose 5-phosphate <=> D-Fructose 6-phosphate + D-Glyceraldehyde 3-phosphate. D-Fructose 6-phosphate + D-Glyceraldehyde 3-phosphate <=> D-Erythrose 4-phosphate + D-Xylulose 5-phosphate (R01067, EC 2.2.1.1). Catalysed by transketolase: tkt.
(9) D-Fructose 6-phosphate <=> alpha-D-Glucose 6-phosphate. alpha-D-Glucose 6-phosphate <=> D-Fructose 6-phosphate (R13199, EC 5.3.1.9). Catalysed by glucose-6-phosphate isomerase: I6I31_07115.
(10) alpha-D-Glucose 6-phosphate <=> beta-D-Glucose 6-phosphate (R02739, EC 5.3.1.9). Catalysed by glucose-6-phosphate isomerase: I6I31_07115.

De novo purine biosynthesis, PRPP + glutamine => IMP (module M00048, complete in this genome)
(1) 5-Phospho-alpha-D-ribose 1-diphosphate + L-Glutamine <=> 5-Phosphoribosylamine. 5-Phosphoribosylamine + Diphosphate + L-Glutamate <=> L-Glutamine + 5-Phospho-alpha-D-ribose 1-diphosphate + H2O (R01072, EC 2.4.2.14). Catalysed by amidophosphoribosyltransferase: I6I31_07580.
(2) 5-Phosphoribosylamine <=> 5'-Phosphoribosylglycinamide. ATP + 5-Phosphoribosylamine + Glycine <=> ADP + Orthophosphate + 5'-Phosphoribosylglycinamide (R04144, EC 6.3.4.13). Catalysed by phosphoribosylamine---glycine ligase: I6I31_07600.
(3) 5'-Phosphoribosylglycinamide <=> 5'-Phosphoribosyl-N-formylglycinamide. 10-Formyltetrahydrofolate + 5'-Phosphoribosylglycinamide <=> Tetrahydrofolate + 5'-Phosphoribosyl-N-formylglycinamide (R04325, EC 2.1.2.2). Catalysed by phosphoribosylglycinamide formyltransferase 1: purN (I6I31_07590).
(4) 5'-Phosphoribosyl-N-formylglycinamide <=> 2-(Formamido)-N1-(5'-phosphoribosyl)acetamidine. ATP + 5'-Phosphoribosyl-N-formylglycinamide + L-Glutamine + H2O <=> ADP + Orthophosphate + 2-(Formamido)-N1-(5'-phosphoribosyl)acetamidine + L-Glutamate (R04463, EC 6.3.5.3). Catalysed by phosphoribosylformylglycinamidine synthase subunit PurS: purS (I6I31_07565); phosphoribosylformylglycinamidine synthase subunit PurQ / glutaminase: purQ (I6I31_07570); phosphoribosylformylglycinamidine synthase subunit PurL: purL (I6I31_07575).
(5) 2-(Formamido)-N1-(5'-phosphoribosyl)acetamidine <=> Aminoimidazole ribotide. ATP + 2-(Formamido)-N1-(5'-phosphoribosyl)acetamidine <=> ADP + Orthophosphate + Aminoimidazole ribotide (R04208, EC 6.3.3.1). Catalysed by phosphoribosylformylglycinamidine cyclo-ligase: I6I31_07585.
(6) Aminoimidazole ribotide <=> 5-Carboxyamino-1-(5-phospho-D-ribosyl)imidazole. ATP + Aminoimidazole ribotide + HCO3- <=> ADP + Orthophosphate + 5-Carboxyamino-1-(5-phospho-D-ribosyl)imidazole (R07404, EC 6.3.4.18). Catalysed by 5-(carboxyamino)imidazole ribonucleotide synthase: purK (I6I31_07555).
(7) 5-Carboxyamino-1-(5-phospho-D-ribosyl)imidazole <=> 1-(5-Phospho-D-ribosyl)-5-amino-4-imidazolecarboxylate (R07405, EC 5.4.99.18). Catalysed by 5-(carboxyamino)imidazole ribonucleotide mutase: purE (I6I31_07550).
(8) 1-(5-Phospho-D-ribosyl)-5-amino-4-imidazolecarboxylate <=> 1-(5'-Phosphoribosyl)-5-amino-4-(N-succinocarboxamide)-imidazole. ATP + 1-(5-Phospho-D-ribosyl)-5-amino-4-imidazolecarboxylate + L-Aspartate <=> ADP + Orthophosphate + 1-(5'-Phosphoribosyl)-5-amino-4-(N-succinocarboxamide)-imidazole (R04591, EC 6.3.2.6). Catalysed by phosphoribosylaminoimidazole-succinocarboxamide synthase: I6I31_07560.
(9) 1-(5'-Phosphoribosyl)-5-amino-4-(N-succinocarboxamide)-imidazole <=> 1-(5'-Phosphoribosyl)-5-amino-4-imidazolecarboxamide. 1-(5'-Phosphoribosyl)-5-amino-4-(N-succinocarboxamide)-imidazole <=> Fumarate + 1-(5'-Phosphoribosyl)-5-amino-4-imidazolecarboxamide (R04559, EC 4.3.2.2). Catalysed by adenylosuccinate lyase: purB (I6I31_00025).
(10) 1-(5'-Phosphoribosyl)-5-amino-4-imidazolecarboxamide <=> 1-(5'-Phosphoribosyl)-5-formamido-4-imidazolecarboxamide. 10-Formyltetrahydrofolate + 1-(5'-Phosphoribosyl)-5-amino-4-imidazolecarboxamide <=> Tetrahydrofolate + 1-(5'-Phosphoribosyl)-5-formamido-4-imidazolecarboxamide (R04560, EC 2.1.2.3). Catalysed by phosphoribosylaminoimidazolecarboxamide formyltransferase / IMP cyclohydrolase: purH (I6I31_07595).
(11) 1-(5'-Phosphoribosyl)-5-formamido-4-imidazolecarboxamide <=> IMP. IMP + H2O <=> 1-(5'-Phosphoribosyl)-5-formamido-4-imidazolecarboxamide (R01127, EC 3.5.4.10). Catalysed by phosphoribosylaminoimidazolecarboxamide formyltransferase / IMP cyclohydrolase: purH.

Glycolysis (Embden-Meyerhof pathway), glucose => pyruvate (module M00001, complete in this genome)
(1) alpha-D-Glucose <=> alpha-D-Glucose 6-phosphate. ATP + alpha-D-Glucose <=> ADP + alpha-D-Glucose 6-phosphate (R01786, EC 2.7.1.2). Catalysed by glucokinase: I6I31_09800.
(2) alpha-D-Glucose 6-phosphate <=> D-Fructose 6-phosphate. Reaction R13199 (I6I31_07115), as in step 9 of module M00004.
(3) D-Fructose 6-phosphate <=> D-Fructose 1,6-bisphosphate. ATP + D-Fructose 6-phosphate <=> ADP + D-Fructose 1,6-bisphosphate (R00756, EC 2.7.1.11). Catalysed by 6-phosphofructokinase 1: pfkA (I6I31_10465).
(4) D-Fructose 1,6-bisphosphate <=> Glycerone phosphate + D-Glyceraldehyde 3-phosphate (R01068, EC 4.1.2.13). Catalysed by fructose-bisphosphate aldolase, class I: I6I31_02785; fructose-bisphosphate aldolase, class II: I6I31_00660.
(5) Glycerone phosphate <=> D-Glyceraldehyde 3-phosphate. D-Glyceraldehyde 3-phosphate <=> Glycerone phosphate (R01015, EC 5.3.1.1). Catalysed by triosephosphate isomerase (TIM): I6I31_06640.
(6) D-Glyceraldehyde 3-phosphate <=> 3-Phospho-D-glyceroyl phosphate. D-Glyceraldehyde 3-phosphate + Orthophosphate + NAD+ <=> 3-Phospho-D-glyceroyl phosphate + NADH + H+ (R01061, EC 1.2.1.12, 1.2.1.59). Catalysed by glyceraldehyde 3-phosphate dehydrogenase (phosphorylating): gap (I6I31_06630); glyceraldehyde-3-phosphate dehydrogenase (NAD(P)+) (phosphorylating): gap (I6I31_10415). Alternatively: D-Glyceraldehyde 3-phosphate + Orthophosphate + NADP+ <=> 3-Phospho-D-glyceroyl phosphate + NADPH + H+ (R01063, EC 1.2.1.59). Catalysed by glyceraldehyde-3-phosphate dehydrogenase (NAD(P)+) (phosphorylating): gap.
(7) 3-Phospho-D-glyceroyl phosphate <=> 3-Phospho-D-glycerate. ATP + 3-Phospho-D-glycerate <=> ADP + 3-Phospho-D-glyceroyl phosphate (R01512, EC 2.7.2.3). Catalysed by phosphoglycerate kinase: I6I31_06635.
(8) 3-Phospho-D-glycerate <=> 2-Phospho-D-glycerate. 2-Phospho-D-glycerate <=> 3-Phospho-D-glycerate (R01518, EC 5.4.2.11, 5.4.2.12). Catalysed by 2,3-bisphosphoglycerate-dependent phosphoglycerate mutase: I6I31_02005; 2,3-bisphosphoglycerate-independent phosphoglycerate mutase: I6I31_06645.
(9) 2-Phospho-D-glycerate <=> Phosphoenolpyruvate. 2-Phospho-D-glycerate <=> Phosphoenolpyruvate + H2O (R00658, EC 4.2.1.11). Catalysed by enolase 1/2/3: eno (I6I31_06650).
(10) Phosphoenolpyruvate <=> Pyruvate. ATP + Pyruvate <=> ADP + Phosphoenolpyruvate (R00200, EC 2.7.1.40). Catalysed by pyruvate kinase: pyk (I6I31_10460).

Riboflavin biosynthesis, plants and bacteria, GTP => riboflavin/FMN/FAD (module M00125, complete in this genome)
(1) GTP <=> 2,5-Diamino-6-(5-phospho-D-ribosylamino)pyrimidin-4(3H)-one. GTP + 4 H2O <=> Formate + 2,5-Diamino-6-(5-phospho-D-ribosylamino)pyrimidin-4(3H)-one + 2 Orthophosphate (R00425, EC 3.5.4.25). Catalysed by 3,4-dihydroxy 2-butanone 4-phosphate synthase / GTP cyclohydrolase II: ribA (I6I31_10830).
(2) 2,5-Diamino-6-(5-phospho-D-ribosylamino)pyrimidin-4(3H)-one <=> 5-Amino-6-(5'-phosphoribosylamino)uracil. 2,5-Diamino-6-(5-phospho-D-ribosylamino)pyrimidin-4(3H)-one + H2O <=> 5-Amino-6-(5'-phosphoribosylamino)uracil + Ammonia (R03459, EC 3.5.4.26). Catalysed by diaminohydroxyphosphoribosylaminopyrimidine deaminase / 5-amino-6-(5-phosphoribosylamino)uracil reductase: ribD (I6I31_10840).
(3) 5-Amino-6-(5'-phosphoribosylamino)uracil <=> 5-Amino-6-(5'-phospho-D-ribitylamino)uracil. 5-Amino-6-(5'-phospho-D-ribitylamino)uracil + NADP+ <=> 5-Amino-6-(5'-phosphoribosylamino)uracil + NADPH + H+ (R03458, EC 1.1.1.193). Catalysed by diaminohydroxyphosphoribosylaminopyrimidine deaminase / 5-amino-6-(5-phosphoribosylamino)uracil reductase: ribD.
(4) 5-Amino-6-(5'-phospho-D-ribitylamino)uracil <=> 5-Amino-6-(1-D-ribitylamino)uracil. 5-Amino-6-(5'-phospho-D-ribitylamino)uracil + H2O <=> 5-Amino-6-(1-D-ribitylamino)uracil + Orthophosphate (R07280, EC 3.1.3.104). Catalysed by 5-amino-6-(5-phospho-D-ribitylamino)uracil phosphatase: I6I31_07160.
(5) New starting compound: D-Ribulose 5-phosphate <=> L-3,4-Dihydroxybutan-2-one 4-phosphate. D-Ribulose 5-phosphate <=> L-3,4-Dihydroxybutan-2-one 4-phosphate + Formate (R07281, EC 4.1.99.12). Catalysed by 3,4-dihydroxy 2-butanone 4-phosphate synthase / GTP cyclohydrolase II: ribA.
(6) 5-Amino-6-(1-D-ribitylamino)uracil + L-3,4-Dihydroxybutan-2-one 4-phosphate <=> 6,7-Dimethyl-8-(D-ribityl)lumazine. 5-Amino-6-(1-D-ribitylamino)uracil + L-3,4-Dihydroxybutan-2-one 4-phosphate <=> 6,7-Dimethyl-8-(D-ribityl)lumazine + 2 H2O + Orthophosphate (R04457, EC 2.5.1.78). Catalysed by 6,7-dimethyl-8-ribityllumazine synthase: I6I31_10825.
(7) 6,7-Dimethyl-8-(D-ribityl)lumazine <=> Riboflavin. 2 6,7-Dimethyl-8-(D-ribityl)lumazine <=> Riboflavin + 5-Amino-6-(1-D-ribitylamino)uracil (R00066, EC 2.5.1.9). Catalysed by riboflavin synthase: ribE (I6I31_10835).
(8) Riboflavin <=> FMN. ATP + Riboflavin <=> ADP + FMN (R00549, EC 2.7.1.26). Catalysed by riboflavin kinase / FMN adenylyltransferase: I6I31_08470.
(9) FMN <=> FAD. ATP + FMN <=> Diphosphate + FAD (R00161, EC 2.7.7.2). Catalysed by riboflavin kinase / FMN adenylyltransferase: I6I31_08470.

Menaquinone biosynthesis, chorismate (+ polyprenyl-PP) => menaquinol (module M00116, complete in this genome)
(1) Chorismate <=> Isochorismate (R01717, EC 5.4.4.2). Catalysed by menaquinone-specific isochorismate synthase: I6I31_07435.
(2) Isochorismate <=> 2-Succinyl-5-enolpyruvyl-6-hydroxy-3-cyclohexene-1-carboxylate. Isochorismate + 2-Oxoglutarate <=> 2-Succinyl-5-enolpyruvyl-6-hydroxy-3-cyclohexene-1-carboxylate + CO2 (R08165, EC 2.2.1.9). Catalysed by 2-succinyl-5-enolpyruvyl-6-hydroxy-3-cyclohexene-1-carboxylate synthase: menD (I6I31_07440).
(3) 2-Succinyl-5-enolpyruvyl-6-hydroxy-3-cyclohexene-1-carboxylate <=> (1R,6R)-6-Hydroxy-2-succinylcyclohexa-2,4-diene-1-carboxylate. 2-Succinyl-5-enolpyruvyl-6-hydroxy-3-cyclohexene-1-carboxylate <=> (1R,6R)-6-Hydroxy-2-succinylcyclohexa-2,4-diene-1-carboxylate + Pyruvate (R08166, EC 4.2.99.20). Catalysed by 2-succinyl-6-hydroxy-2,4-cyclohexadiene-1-carboxylate synthase: menH (I6I31_07445).
(4) (1R,6R)-6-Hydroxy-2-succinylcyclohexa-2,4-diene-1-carboxylate <=> 2-Succinylbenzoate. 2-Succinylbenzoate + H2O <=> (1R,6R)-6-Hydroxy-2-succinylcyclohexa-2,4-diene-1-carboxylate (R04031, EC 4.2.1.113). Catalysed by o-succinylbenzoate synthase: menC (I6I31_10925).
(5) 2-Succinylbenzoate <=> 2-Succinylbenzoyl-CoA. ATP + 2-Succinylbenzoate + CoA <=> AMP + Diphosphate + 2-Succinylbenzoyl-CoA (R04030, EC 6.2.1.26). Catalysed by o-succinylbenzoate---CoA ligase: menE (I6I31_10930).
(6) 2-Succinylbenzoyl-CoA <=> 1,4-Dihydroxy-2-naphthoyl-CoA. 2-Succinylbenzoyl-CoA <=> 1,4-Dihydroxy-2-naphthoyl-CoA + H2O (R07263, EC 4.1.3.36). Catalysed by naphthoate synthase: menB (I6I31_07450).
(7) 1,4-Dihydroxy-2-naphthoyl-CoA <=> 1,4-Dihydroxy-2-naphthoate. 1,4-Dihydroxy-2-naphthoyl-CoA + H2O <=> 1,4-Dihydroxy-2-naphthoate + CoA (R07262, EC 3.1.2.28). Catalysed by 1,4-dihydroxy-2-naphthoyl-CoA hydrolase: I6I31_07025.
(8) 1,4-Dihydroxy-2-naphthoate + all-trans-Polyprenyl diphosphate <=> Demethylmenaquinol. all-trans-Polyprenyl diphosphate + 1,4-Dihydroxy-2-naphthoate <=> Demethylmenaquinol + Diphosphate + CO2 (R10757, EC 2.5.1.74). Catalysed by 1,4-dihydroxy-2-naphthoate polyprenyltransferase: I6I31_07430.
(9) Demethylmenaquinol <=> Menaquinol. Demethylmenaquinol + S-Adenosyl-L-methionine <=> Menaquinol + S-Adenosyl-L-homocysteine (R09736, EC 2.1.1.163). Catalysed by demethylmenaquinone methyltransferase / 2-methoxy-6-polyprenyl-1,4-benzoquinol methylase: I6I31_09460.

Deoxyribonucleotide biosynthesis, ADP/GDP/CDP/UDP => dATP/dGTP/dCTP/dUTP (module M00053, complete in this genome)
(1) ADP <=> dADP. dADP + Thioredoxin disulfide + H2O <=> Thioredoxin + ADP (R02017, EC 1.17.4.1). Catalysed by ribonucleoside-diphosphate reductase alpha chain: nrdE (I6I31_06400); ribonucleoside-diphosphate reductase beta chain: nrdF (I6I31_06405).
(2) dADP <=> dATP. ATP + dADP <=> ADP + dATP (R01137, EC 2.7.4.6). Catalysed by nucleoside-diphosphate kinase: ndk (I6I31_09450).
(3) New starting compound: GDP <=> dGDP. dGDP + Thioredoxin disulfide + H2O <=> GDP + Thioredoxin (R02019, EC 1.17.4.1). Catalysed by ribonucleoside-diphosphate reductase alpha chain: nrdE; ribonucleoside-diphosphate reductase beta chain: nrdF.
(4) dGDP <=> dGTP. ATP + dGDP <=> ADP + dGTP (R01857, EC 2.7.4.6). Catalysed by nucleoside-diphosphate kinase: ndk.
(5) New starting compound: CDP <=> dCDP. dCDP + Thioredoxin disulfide + H2O <=> Thioredoxin + CDP (R02024, EC 1.17.4.1). Catalysed by ribonucleoside-diphosphate reductase alpha chain: nrdE; ribonucleoside-diphosphate reductase beta chain: nrdF.
(6) dCDP <=> dCTP. ATP + dCDP <=> ADP + dCTP (R02326, EC 2.7.4.6). Catalysed by nucleoside-diphosphate kinase: ndk.
(7) New starting compound: UDP <=> dUDP. dUDP + Thioredoxin disulfide + H2O <=> Thioredoxin + UDP (R02018, EC 1.17.4.1). Catalysed by ribonucleoside-diphosphate reductase alpha chain: nrdE; ribonucleoside-diphosphate reductase beta chain: nrdF.
(8) dUDP <=> dUTP. ATP + dUDP <=> ADP + dUTP (R02331, EC 2.7.4.6). Catalysed by nucleoside-diphosphate kinase: ndk.

PreQ1 biosynthesis, GTP => 7-Aminomethyl-7-deazaguanine (module M00988, complete in this genome)
(1) GTP <=> Formamidopyrimidine nucleoside triphosphate. Reaction R00428 (I6I31_05615), as in step 1 of module M00126.
(2) Formamidopyrimidine nucleoside triphosphate <=> 2,5-Diaminopyrimidine nucleoside triphosphate. Reaction R05046 (I6I31_05615), as in step 2 of module M00126.
(3) 2,5-Diaminopyrimidine nucleoside triphosphate <=> 2,5-Diamino-6-(5'-triphosphoryl-3',4'-trihydroxy-2'-oxopentyl)-amino-4-oxopyrimidine. Reaction R05048 (I6I31_05615), as in step 3 of module M00126.
